L-lysine biosynthesis II in an organism or community that the file does not name
Subsystem of ec042 (PaulineGHG/aucomana), a genome-scale metabolic model of an organism or community that the file does not name. It holds 6 reactions and 10 genes.

1. aspartate-semialdehyde dehydrogenase
   NADP+ + L-aspartate 4-semialdehyde + phosphate <-> L-aspartyl-4-phosphate + NADPH + H+  (cytosol)
   Genes: (EC042_2560) or (EC042_3700)

2. bifunctional aspartokinase/homoserine dehydrogenase II]
   L-aspartate + ATP -> L-aspartyl-4-phosphate + ADP  (cytosol)
   Genes: (EC042_0001) or (EC042_4393) or (EC042_4314) or (EC042_2660)

3. diaminopimelate epimerase
   L,L-diaminopimelate <-> meso-diaminopimelate  (cytosol)
   Genes: EC042_4189

4. diaminopimelate decarboxylase
   meso-diaminopimelate + H+ -> L-lysine + CO2  (cytosol)
   Genes: EC042_3036

5. dihydrodipicolinate synthase
   pyruvate + L-aspartate 4-semialdehyde -> (2S,4S)-4-hydroxy-2,3,4,5-tetrahydrodipicolinate + H2O + H+  (cytosol)
   Genes: EC042_2679

6. dihydrodipicolinate reductase
   (2S,4S)-4-hydroxy-2,3,4,5-tetrahydrodipicolinate + NAD(P)H + H+ -> (S)-2,3,4,5-tetrahydrodipicolinate + NAD(P)+ + H2O  (cytosol)
   Genes: EC042_0033

Genes: EC042_2560, EC042_3700, EC042_0001, EC042_4393, EC042_4314, EC042_2660, EC042_3036, EC042_4189, EC042_2679, EC042_0033